A KEGG organism pathway
Organism: Clostridioides difficile R20291 (Prokaryotes > Bacteria > Clostridia > Clostridioides)
Genes are placed on KEGG's reference pathway by orthology. The organism may not use every step.

## Reactions
Phosphatidate => CDP-diacylglycerol. CTP + Phosphatidate <=> Diphosphate + CDP-diacylglycerol (R01799, EC 2.7.7.41). Catalysed by phosphatidate cytidylyltransferase: sA (CDR20291_2041).
1,2-Diacyl-sn-glycerol => Phosphatidate. ATP + 1,2-Diacyl-sn-glycerol <=> ADP + Phosphatidate (R02240, EC 2.7.1.107). Catalysed by diacylglycerol kinase (ATP): CDR20291_2331.
sn-Glycero-3-phosphocholine => sn-Glycerol 3-phosphate + Choline. sn-Glycero-3-phosphocholine + H2O <=> Choline + sn-Glycerol 3-phosphate (R01030, EC 3.1.4.46). Catalysed by glycerophosphoryl diester phosphodiesterase: glpQ (CDR20291_1248), CDR20291_1563.
sn-Glycerol 3-phosphate <=> Glycerone phosphate. sn-Glycerol 3-phosphate + NAD+ <=> Glycerone phosphate + NADH + H+ (R00842, EC 1.1.1.94). Catalysed by glycerol-3-phosphate dehydrogenase (NAD(P)+): glyC (CDR20291_2518).
1-Acyl-sn-glycerol 3-phosphate => Phosphatidate. Phosphatidate + CoA <=> 1-Acyl-sn-glycerol 3-phosphate + Acyl-CoA (R02241, EC 2.3.1.51). Catalysed by 1-acyl-sn-glycerol-3-phosphate acyltransferase: CDR20291_1620, CDR20291_1712.
sn-Glycerol 3-phosphate <=> Glycerone phosphate. sn-Glycerol 3-phosphate + NADP+ <=> Glycerone phosphate + NADPH + H+ (R00844, EC 1.1.1.94). Catalysed by glycerol-3-phosphate dehydrogenase (NAD(P)+): glyC.
sn-Glycerol 3-phosphate => 1-Acyl-sn-glycerol 3-phosphate. Acyl phosphate + sn-Glycerol 3-phosphate <=> 1-Acyl-sn-glycerol 3-phosphate + Orthophosphate (R12241, EC 2.3.1.275). Catalysed by acyl phosphate:glycerol-3-phosphate acyltransferase: CDR20291_2519.
Ethanolamine <=> Acetaldehyde. Ethanolamine <=> Acetaldehyde + Ammonia (R00749, EC 4.3.1.7). Catalysed by ethanolamine ammonia-lyase large subunit: eutB (CDR20291_1834); ethanolamine ammonia-lyase small subunit: eutC (CDR20291_1835); ethanolamine utilization protein EutA: eutA (CDR20291_1833).
sn-Glycero-3-phosphoethanolamine => Ethanolamine + sn-Glycerol 3-phosphate. sn-Glycero-3-phosphoethanolamine + H2O <=> Ethanolamine + sn-Glycerol 3-phosphate (R01470, EC 3.1.4.46). Catalysed by glycerophosphoryl diester phosphodiesterase: glpQ, CDR20291_1563.
CDP-diacylglycerol => Phosphatidylglycerophosphate. CDP-diacylglycerol + sn-Glycerol 3-phosphate <=> CMP + Phosphatidylglycerophosphate (R01801, EC 2.7.8.5). Catalysed by CDP-diacylglycerol---glycerol-3-phosphate 3-phosphatidyltransferase: pgsA (CDR20291_1168).
CDP-diacylglycerol + Phosphatidylglycerol => Cardiolipin. Phosphatidylglycerol + CDP-diacylglycerol <=> Cardiolipin + CMP (R02030, EC 2.7.8.41). Catalysed by cardiolipin synthase (CMP-forming): CDR20291_0427.
Phosphatidylglycerol => Cardiolipin. 2 Phosphatidylglycerol <=> Cardiolipin + Glycerol (R07390, EC 2.7.8.-). Catalysed by cardiolipin synthase A/B: cls (CDR20291_0193), cls (CDR20291_3226).

Name of this pathway: Glycerophospholipid metabolism - Clostridioides difficile R20291
KEGG pathway cdl00564
Class: Metabolism > Lipid metabolism
